Glyoxylate and dicarboxylate metabolism in Lactiplantibacillus fabifermentans DSM 21115
Subsystem of Lactobacillus fabifermentans DSM 21115 (Tjmoutinho/Lactobacillus), a genome-scale metabolic model of Lactiplantibacillus fabifermentans DSM 21115. It holds 6 reactions and 5 genes.
The model file names no subsystems; reactions are grouped by the subsystem or pathway that their identifiers have in BiGG, VMH, KEGG or MetaCyc, so a group may be only a fragment of its pathway.

- NAD + Glycerate <-> NADH + H+ + Tartronate semialdehyde in the cytosol. (R)-Glycerate:NAD+ oxidoreductase (EC 1.1.1.60), encoded by 1578_._21_._peg_._2574 or 1578_._21_._peg_._2574.
- NADP + Glycerate <-> NADPH + H+ + Tartronate semialdehyde in the cytosol. (R)-Glycerate:NADP+ oxidoreductase (EC 1.1.1.60), encoded by 1578_._21_._peg_._2574 or 1578_._21_._peg_._2574.
- NADP + Glycolate <-> NADPH + Glyoxalate + H+ in the cytosol. Glycolate:NADP+ oxidoreductase (EC 1.1.1.26, 1.1.1.79), encoded by 1578_._21_._peg_._2454 and 1578_._21_._peg_._2454.
- NAD + Glycolate <-> NADH + Glyoxalate + H+ in the cytosol. Glycolate:NAD+ oxidoreductase (EC 1.1.1.26, 1.1.1.29, 1.1.99.14), encoded by (1578_._21_._peg_._2454 and 1578_._21_._peg_._2454) or 1578_._21_._peg_._2454.
- NAD + Glycine + Tetrahydrofolate <-> NADH + CO2 + NH3 + 5-10-Methylenetetrahydrofolate in the cytosol. glycine synthase (EC 1.4.4.2, 1.8.1.4, 2.1.2.10), encoded by 1578_._21_._peg_._29.
- H+ + Hydroxypyruvate <-> CO2 + Glycolaldehyde in the cytosol. hydroxypyruvate carboxy-lyase (glycolaldehyde-forming) (EC 4.1.1.40), encoded by 1578_._21_._peg_._2680 or 1578_._21_._peg_._2681.

Genes: 1578_._21_._peg_._2574, 1578_._21_._peg_._2454, 1578_._21_._peg_._29, 1578_._21_._peg_._2680, 1578_._21_._peg_._2681